Model Exported from COBRA Toolbox (emilpaulitz/PCM): MetaCyc:traumatin and (Z)-3-hexen-1-yl acetate biosynthesis
Organism: an organism or community that the file does not name
3 reactions and 3 genes.

reaction | equation | compartment | EC | gene rule | PMID
13-lipoperoxidase | O2, oxygen [chloroplast] + [FA0101] FA 18:3(9Z,12Z,15Z) [chloroplastMembrane] + 0.381432 prot_G00114 [chloroplast] → [FA0200] FA 18:3;O2 [(9Z,11E,15Z)-(13S)-Hydroperoxyoctadeca-9,11,15-trienoate] [chloroplastMembrane] | several | 1.13.11.12 | ATAre_1_1G59240 | -
13-lipoperoxidase | O2, oxygen [chloroplast] + [FA0101] FA 18:3(9Z,12Z,15Z) [chloroplastMembrane] + 0.382153 prot_G00133 [chloroplast] → [FA0200] FA 18:3;O2 [(9Z,11E,15Z)-(13S)-Hydroperoxyoctadeca-9,11,15-trienoate] [chloroplastMembrane] | several | 1.13.11.12 | ATAre_1_1G63860 | -
13-lipoperoxidase | O2, oxygen [chloroplast] + [FA0101] FA 18:3(9Z,12Z,15Z) [chloroplastMembrane] + 0.372504 prot_G00688 [chloroplast] → [FA0200] FA 18:3;O2 [(9Z,11E,15Z)-(13S)-Hydroperoxyoctadeca-9,11,15-trienoate] [chloroplastMembrane] | several | 1.13.11.12 | ATAre_1_3G40840 | -

Genes: ATAre_1_1G59240, ATAre_1_1G63860, ATAre_1_3G40840